One subsystem of Path2Models BMID000000142227, a genome-scale metabolic model of Salmonella enterica subsp. enterica serovar Javiana str. CFSAN001992: 27 reactions and 37 genes.
The model assigns no subsystems; reactions are grouped by the KEGG pathway of their KEGG reaction, so a group may be only a fragment of its pathway. Arrows are two-way because the pipeline did not curate directions.

- alpha-D-glucose 6-phosphate(2-) ⇌ alpha-D-glucose 1-phosphate(2-) in the intracellular. alpha-D-Glucose 1-phosphate 1,6-phosphomutase (EC 5.4.2.10, 5.4.2.2, 5.4.2.5, 5.4.2.6, 5.4.2.8), encoded by CFSAN001992_07905 or MetaCyc_GH9O_2836_MONOMER. KEGG R00959.
- H(+) + diphosphate(3-) + UDP-D-glucose(2-) ⇌ H(+) + UTP (3-) + alpha-D-glucose 1-phosphate(2-) in the intracellular. UTP:alpha-D-glucose-1-phosphate uridylyltransferase (EC 2.7.7.9), encoded by CFSAN001992_00935 or CFSAN001992_02700 or MetaCyc_GH9O_930_MONOMER or MetaCyc_GH9O_1487_MONOMER. KEGG R00289.
- alpha-D-galactose 1-phosphate(2-) + UDP-D-glucose(2-) ⇌ alpha-D-glucose 1-phosphate(2-) + UDP-alpha-D-galactose in the intracellular. UDP-glucose:alpha-D-galactose-1-phosphate uridylyltransferase (EC 2.7.7.12), encoded by CFSAN001992_07570 or MetaCyc_GH9O_2743_MONOMER. KEGG R00955.
- UDP-D-glucose(2-) ⇌ UDP-alpha-D-galactose in the intracellular. UDP-glucose 4-epimerase (EC 5.1.3.2), encoded by CFSAN001992_07565 or MetaCyc_GH9O_2742_MONOMER. KEGG R00291.
- H(+) + diphosphate(3-) + UDP-alpha-D-galactose ⇌ H(+) + UTP (3-) + alpha-D-galactose 1-phosphate(2-) in the intracellular. UTP:alpha-D-galactose-1-phosphate uridylyltransferase (EC 2.7.7.10), encoded by CFSAN001992_07570 or MetaCyc_GH9O_2743_MONOMER. KEGG R00502.
- H(+) + alpha-D-galactose 1-phosphate(2-) + ADP ⇌ ATP + D-galactopyranose in the intracellular. ATP:D-galactose 1-phosphotransferase (EC 2.7.1.6), encoded by CFSAN001992_07575. KEGG R01092.
- raffinose + D-galactopyranose ⇌ stachyose + H2O in the intracellular. R03634 (EC 3.2.1.22), encoded by CFSAN001992_12375. KEGG R03634, R06152.
- melibiose + D-galactopyranose ⇌ manninotriose + H2O in the intracellular. R05549 (EC 3.2.1.22), encoded by CFSAN001992_12375. KEGG R05549, R06096.
- H2O + raffinose ⇌ sucrose + D-galactopyranose in the intracellular. Raffinose galactohydrolase (EC 3.2.1.22), encoded by CFSAN001992_12375. KEGG R01103, R06070.
- H2O + 3-beta-D-galactosyl-sn-glycerol ⇌ alditol + D-galactopyranose in the intracellular. Galactosylglycerol galactohydrolase (EC 3.2.1.22), encoded by CFSAN001992_12375. KEGG R01104.
- H2O + Epimelibiose ⇌ D-mannopyranose + D-galactopyranose in the intracellular. Epimelibiose galactohydrolase (EC 3.2.1.22), encoded by CFSAN001992_12375. KEGG R01329, R06142.
- H2O + 1-O-β-D-glucopyranosyl-D-mannitol ⇌ D-glucitol + D-galactopyranose in the intracellular. Melibiitol galactohydrolase (EC 3.2.1.22), encoded by CFSAN001992_12375. KEGG R02926.
- H2O + alpha-D-galactosyl-(1->3)-1D-myo-inositol ⇌ myo-inositol + D-galactopyranose in the intracellular. 3-O-alpha-D-Galactosyl-1D-myo-inositol galactohydrolase (EC 3.2.1.22), encoded by CFSAN001992_12375. KEGG R01194, R06093.
- melibiose + H2O ⇌ D-glucopyranose + D-galactopyranose in the intracellular. melibiose galactohydrolase (EC 3.2.1.20, 3.2.1.22), encoded by CFSAN001992_12375. KEGG R01101, R06091.
- sucrose + H2O ⇌ beta-D-fructofuranose + D-glucopyranose in the intracellular. sucrose glucohydrolase (EC 3.2.1.10, 3.2.1.20, 3.2.1.26, 3.2.1.48), encoded by CFSAN001992_09180 or CFSAN001992_13620. KEGG R00801, R06087.
- 2 H(+) + D-tagatose 1,6-bisphosphate + UDP ⇌ UTP (3-) + D-tagatofuranose 6-phosphate(2-) in the intracellular. UTP:D-Tagatose 6-phosphate 1-phosphotransferase (EC 2.7.1.11), encoded by CFSAN001992_04965 or CFSAN001992_13375 or CFSAN001992_17265. KEGG R03238.
- H(+) + NADH(2-) + D-tagatofuranose 6-phosphate(2-) ⇌ galactitol 1-phosphate + NAD(+) in the intracellular. Galactitol-1-phosphate:NAD oxidoreductase (EC 1.1.1.-, 1.1.1.251), encoded by CFSAN001992_17230 or MetaCyc_GH9O_4061_MONOMER. KEGG R05571.
- 2 H(+) + galactitol 1-phosphate + Protein histidine ⇌ galactitol + Protein N(pi)-phospho-L-histidine in the intracellular. Protein-N(pai)-phosphohistidine:sugar N(pai)-phosphotransferase (EC 2.7.1.69), encoded by CFSAN001992_03455 or CFSAN001992_03465 or CFSAN001992_03470 or CFSAN001992_14715 or CFSAN001992_14720 or CFSAN001992_14725 or CFSAN001992_17235 or CFSAN001992_17240 or CFSAN001992_17245. KEGG R05570.
- H(+) + D-tagatose 1,6-bisphosphate + ADP ⇌ ATP + D-tagatofuranose 6-phosphate(2-) in the intracellular. ATP:D-tagatose-6-phosphate 1-phosphotransferase (EC 2.7.1.11, 2.7.1.144, 2.7.1.145, 2.7.1.56), encoded by CFSAN001992_04965 or CFSAN001992_13375 or CFSAN001992_17265 or MetaCyc_GH9O_2011_MONOMER. KEGG R03236.
- 2 H(+) + D-tagatose 1,6-bisphosphate + CDP ⇌ CTP(3-) + D-tagatofuranose 6-phosphate(2-) in the intracellular. CTP:D-Tagatose 6-phosphate 1-phosphotransferase (EC 2.7.1.11), encoded by CFSAN001992_04965 or CFSAN001992_13375 or CFSAN001992_17265. KEGG R03237.
- 2 H(+) + D-tagatose 1,6-bisphosphate + IDP ⇌ ITP(3-) + D-tagatofuranose 6-phosphate(2-) in the intracellular. ITP:D-Tagatose 6-phosphate 1-phosphotransferase (EC 2.7.1.11), encoded by CFSAN001992_04965 or CFSAN001992_13375 or CFSAN001992_17265. KEGG R03239.
- UDP-alpha-D-galactose ⇌ UDP-alpha-D-galactofuranose in the intracellular. UDP-D-galactopyranose furanomutase (EC 5.4.99.9), encoded by MetaCyc_GH9O_2810_MONOMER. KEGG R00505.
- D-tagatose 1,6-bisphosphate ⇌ D-glyceraldehyde 3-phosphate + glycerone phosphate in the intracellular. D-tagatose 1,6-bisphosphate D-glyceraldehyde-3-phosphate-lyase (glycerone-phosphate-forming) (EC 4.1.2.40), encoded by CFSAN001992_17250 or CFSAN001992_17270 or MetaCyc_GH9O_4053_MONOMER. KEGG R01069.
- pyruvate + D-glyceraldehyde 3-phosphate ⇌ 6-phosphonato-2-dehydro-3-deoxy-D-galactate(3-) in the intracellular. 2-dehydro-3-deoxy-D-galactonate-6-phosphate D-glyceraldehyde-3-phosphate-lyase (pyruvate-forming) (EC 4.1.2.21), encoded by MetaCyc_GH9O_4756_MONOMER. KEGG R01064.
- H(+) + ADP + 6-phosphonato-2-dehydro-3-deoxy-D-galactate(3-) ⇌ 2-dehydro-3-deoxy-D-galactonate + ATP in the intracellular. ATP:2-dehydro-3-deoxy-galactonokinase (EC 2.7.1.58), encoded by MetaCyc_GH9O_4757_MONOMER. KEGG R03387.
- D-galactonate ⇌ 2-dehydro-3-deoxy-D-galactonate + H2O in the intracellular. D-Galactonate hydro-lyase (EC 4.2.1.6), encoded by MetaCyc_GH9O_4755_MONOMER. KEGG R03033.
- H2O + N-acetyl-D-galactosamine 6-phosphate ⇌ acetate + D-galactosamine 6-phosphate in the intracellular. N-acetyl-D-galactosamine 6-phosphate amidohydrolase (EC 3.5.1.25), encoded by MetaCyc_GH9O_2856_MONOMER. KEGG R05168.

Subsystem: Galactose metabolism